filtered-Reactions.tbl (DriesClose/Validation-PaRMMoSaHN): glycogen biosynthesis III (from alpha-maltose 1-phosphate)
Organism: an organism or community that the file does not name
9 reactions and 4 genes.

1. alpha-D-Glucose 1-phosphate 1,6-phosphomutase (rxn00704_c0), EC 5.4.2.2, 2.7.5.1
   Glucose-1-phosphate ⇌ D-glucose-6-phosphate  (cytosol)
   Genes: BPNJPA_02975
   KEGG R08639; MetaNetX MNXR102548

2. D-Ribose 1,5-phosphomutase (rxn00778_c0), EC 5.4.2.7, 2.7.5.6
   Ribose 1-phosphate ⇌ ribose-5-phosphate  (cytosol)
   Genes: BPNJPA_00425 or BPNJPA_02975
   MetaNetX MNXR106810

3. Maltose alpha-D-glucosylmutase (rxn01134_c0), EC 5.4.99.16
   Maltose ⇌ TRHL  (cytosol)
   Genes: BPNJPA_01000
   KEGG R01557, R06218; MetaNetX MNXR101757

4. Maltose alpha-D-glucosylmutase (rxn15226_c0), EC 5.4.99.16
   beta-Maltose ⇌ TRHL  (cytosol)
   Genes: BPNJPA_01000

5. alpha-D-Hexose 1-phosphate 1,6-phosphomutase (rxn02379_c0), EC 5.4.2.2, 2.7.5.1
   alpha-D-Hexose 1-phosphate ⇌ alpha-D-Hexose 6-phosphate  (cytosol)
   Genes: BPNJPA_02975
   KEGG R03319; MetaNetX MNXR108091

6. 1,4-alpha-glucan branching enzyme (glycogen -> bglycogen) (rxn08605_c0), EC 2.4.1.18
   branching glycogen → Glycogen  (cytosol)
   Genes: BPNJPA_14915

7. 1,4-alpha-glucan branching enzyme (rxn09399_c0), EC 2.4.1.18
   Amylose ⇌ Glycogen  (cytosol)
   Genes: BPNJPA_14915

8. alpha-D-glucose 1,6-phosphomutase (rxn12204_c0), EC 5.4.2.2, 2.7.5.1
   Glucose-1-phosphate ⇌ beta-D-Glucose 6-phosphate  (cytosol)
   Genes: BPNJPA_02975

9. D-Ribose 1,5-phosphomutase (rxn15115_c0), EC 5.4.2.7, 2.7.5.6
   Ribose 1-phosphate ⇌ alpha-D-Ribose 5-phosphate  (cytosol)
   Genes: BPNJPA_00425 or BPNJPA_02975